Sulfur metabolism in Pseudomonas aeruginosa
Subsystem of Pseudomonas_aeruginosa_F30658_SEED_model (liaochen1988/Source_code_for_Pseudomonas_Metabolomics_Paper), a genome-scale metabolic model of Pseudomonas aeruginosa. It holds 4 reactions and 6 genes.
The model file names no subsystems; reactions are grouped by the subsystem or pathway that their identifiers have in BiGG, VMH, KEGG or MetaCyc, so a group may be only a fragment of its pathway.

reaction | equation | compartment | EC | gene rule | PMID
AMP sulfite acceptor oxidoreductase adenosine 5 phosphosulfate forming | APS + FADH2 → FAD + AMP + 2 H+ + Sulfite | cytosol_0 | 1.8.99.2 | fig|287.6614.peg.3334 and fig|287.6614.peg.3335 | -
thiosulfate:cyanide sulfurtranserase | HCN + H2S2O3 ⇌ H+ + Sulfite + Thiocyanate | cytosol_0 | 2.8.1.1 | fig|287.6614.peg.633 | -
hydrogen-sulfide:NADP+ oxidoreductase | 3 H2O + 3 NADP + H2S ⇌ 3 NADPH + 3 H+ + Sulfite | cytosol_0 | 1.8.1.2, 1.8.2.2 | (fig|287.6614.peg.3901 or fig|287.6614.peg.862) and unknown gene | -
adenosine 3 5 bisphosphate sulfite oxidized thioredoxin oxidoreductase 3 phosphoadenosine 5 phosphosulfate forming | 3-phosphoadenylylsulfate + trdrd → Adenosine 3-5-bisphosphate + H+ + Sulfite + trdox | cytosol_0 | 1.8.4.8 | unknown gene and fig|287.6614.peg.3993 | -